Gut microbiome atlas model msp_0066: Cysteine and methionine metabolism
Organism: [Clostridium] sp. AT4 (metagenomic species pangenome msp_0066)
21 reactions.
The model file names no subsystems; reactions are grouped by the subsystem or pathway that their identifiers have in BiGG, VMH, KEGG or MetaCyc, so a group may be only a fragment of its pathway.

1. serine O-acetyltransferase (rxn00423), EC 2.3.1.30
   Acetyl-CoA + L-Serine -> CoA + O-Acetyl-L-serine  (cytosol)

2. O3-Acetyl-L-serine acetate-lyase (adding hydrogen sulfide) (rxn00649), EC 2.5.1.47, 2.5.1.65, 4.2.99.8
   H2S + O-Acetyl-L-serine -> Acetate + H+ + L-Cysteine  (cytosol)

3. O-Acetyl-L-homoserine succinate-lyase (adding cysteine) (rxn02302), EC 2.5.1.49, 4.2.99.9
   L-Cysteine + O-Acetyl-L-homoserine <-> Acetate + Cystathionine  (cytosol)

4. L-Cysteine L-homocysteine-lyase (deaminating) (rxn00566), EC 4.1.99.1, 4.4.1.1, 4.4.1.8
   H2O + L-Cysteine -> NH3 + Pyruvate + H2S  (cytosol)

5. L-Cystine Lysteine-lyase (deaminating) (rxn01735), EC 4.4.1.1, 4.4.1.8
   H2O + L-Cystine <-> NH3 + Pyruvate + Thiocysteine  (cytosol)

6. O-Acetyl-L-homoserine acetate-lyase (adding methanethiol) (rxn00952), EC 2.5.1.49, 4.2.99.8, 4.2.99.10
   H2S + O-Acetyl-L-homoserine -> Acetate + H+ + Homocysteine  (cytosol)

7. 5-Methyltetrahydrofolate:L-homocysteine S-methyltransferase (rxn00693), EC 2.1.1.13, 2.1.1.14
   5-Methyltetrahydrofolate + Homocysteine -> L-Methionine + Tetrahydrofolate  (cytosol)

8. ATP:L-methione S-adenosyltransferase (rxn00126), EC 2.5.1.6
   H2O + ATP + L-Methionine <-> Phosphate + PPi + S-Adenosyl-L-methionine  (cytosol)

9. S-Adenosyl-L-methionine:DNA (cytosine-5-)-methyltransferase (rxn06799), EC 2.1.1.37
   S-Adenosyl-L-methionine + DNA cytosine -> S-Adenosyl-homocysteine + H+ + DNA 5-methylcytosine  (cytosol)

10. S-Adenosyl-L-homocysteine homocysteinylribohydrolase (rxn00143), EC 3.2.2.9
   H2O + S-Adenosyl-homocysteine <-> Adenine + S-Ribosylhomocysteine  (cytosol)

11. Methylthioadenosine methylthioribohydrolase (rxn01021), EC 3.2.2.16, 3.2.2.9
   H2O + 5-Methylthioadenosine <-> Adenine + 5-Methylthio-D-ribose  (cytosol)

12. L-Methionine methanethiol-lyase (deaminating) (rxn00456), EC 4.4.1.11
   H2O + L-Methionine <-> NH3 + 2-Oxobutyrate + MTTL  (cytosol)

13. L-Cysteine:2-oxoglutarate aminotransferase (rxn00647), EC 2.6.1.3, 2.6.1.1
   2-Oxoglutarate + L-Cysteine <-> L-Glutamate + Mercaptopyruvate  (cytosol)

14. L-Cysteate:2-oxoglutarate aminotransferase (rxn01757), EC 2.6.1.1
   2-Oxoglutarate + L-Cysteate <-> L-Glutamate + 3-Sulfopyruvate  (cytosol)

15. 3-Sulfino-L-alanine:2-oxoglutarate aminotransferase (rxn01906), EC 2.6.1.1
   L-Glutamate + 3-Sulfinopyruvate -> 2-Oxoglutarate + 3-Sulfinoalanine  (cytosol)

16. 3-Mercaptolactate:NAD+ oxidoreductase (rxn02228), EC 1.1.1.27
   NADH + H+ + Mercaptopyruvate -> NAD + 3-Mercaptolactate  (cytosol)

17. 3-Mercaptopyruvate:cyanide sulfurtransferase (rxn02229), EC 2.8.1.2
   Sulfite + Mercaptopyruvate -> Pyruvate + H+ + H2S2O3  (cytosol)

18. O-Acetyl-L-homoserine acetate-lyase (adding methanethiol) (rxn06078), EC 2.5.1.49
   H2S2O3 + O-Acetyl-L-homoserine + trdrd -> Acetate + Sulfite + Homocysteine + trdox  (cytosol)

19. L-Serine hydro-lyase (deaminating) (rxn00426), EC 4.3.1.17
   L-Serine <-> H2O + Dehydroalanine  (cytosol)

20. Acetyl-CoA:L-homoserine O-acetyltransferase (rxn01303), EC 2.3.1.31
   Acetyl-CoA + L-Homoserine -> CoA + O-Acetyl-L-homoserine  (cytosol)

21. Succinyl-CoA:L-homoserine O-succinyltransferase (rxn01304), EC 2.3.1.46
   Succinyl-CoA + L-Homoserine -> CoA + O-Succinyl-L-homoserine  (cytosol)